Path2Models BMID000000140957: Fructose and mannose metabolism
Organism: Saccharopolyspora erythraea (strain NRRL 23338)
23 reactions and 45 genes.
The model assigns no subsystems; reactions are grouped by the KEGG pathway of their KEGG reaction, so a group may be only a fragment of its pathway. Arrows are two-way because the pipeline did not curate directions.

- D-fructofuranose 1,6-bisphosphate(4-) ⇌ D-glyceraldehyde 3-phosphate + glycerone phosphate in the intracellular. D-fructose-1,6-bisphosphate D-glyceraldehyde-3-phosphate-lyase (glycerone-phosphate-forming) (EC 4.1.2.13), encoded by fbp or SACE_RS30355 or fbaA or MetaCyc_GD36_207036_MONOMER.
- glycerone phosphate ⇌ D-glyceraldehyde 3-phosphate in the intracellular. D-glyceraldehyde-3-phosphate aldose-ketose-isomerase (EC 5.3.1.1), encoded by tpiA or MetaCyc_GD36_202132_MONOMER.
- D-glyceraldehyde + glycerone phosphate ⇌ D-fructofuranose 1-phosphate(2-) in the intracellular. D-Fructose 1-phosphate D-glyceraldehyde-3-phosphate-lyase (EC 4.1.2.13), encoded by fbp or SACE_RS30355 or fbaA or MetaCyc_GD36_207036_MONOMER.
- 2 H(+) + Protein histidine + D-fructofuranose 1-phosphate(2-) ⇌ beta-D-fructofuranose + Protein N(pi)-phospho-L-histidine in the intracellular. Protein-N(pai)-phosphohistidine:sugar N(pai)-phosphotransferase (EC 2.7.1.69), encoded by SACE_RS11120 or SACE_RS11125.
- H2O + beta-D-fructofuranose 2-phosphate(2-) ⇌ beta-D-fructofuranose + phosphate in the intracellular. D-Fructose 2-phosphate phosphatase (EC 3.1.3.-), encoded by SACE_RS09055.
- H(+) + ADP + beta-D-fructofuranose 6-phosphate(2-) ⇌ beta-D-fructofuranose + ATP in the intracellular. ATP:D-fructose 6-phosphotransferase (EC 2.7.1.1, 2.7.1.4), encoded by SACE_RS03185 or MetaCyc_GD36_200645_MONOMER or MetaCyc_GD36_205117_MONOMER.
- H(+) + ADP + D-fructofuranose 1-phosphate(2-) ⇌ beta-D-fructofuranose + ATP in the intracellular. ATP:D-fructose 1-phosphotransferase (EC 2.7.1.3), encoded by SACE_RS11120 or SACE_RS11125.
- H(+) + D-fructofuranose 1,6-bisphosphate(4-) + ADP ⇌ ATP + D-fructofuranose 1-phosphate(2-) in the intracellular. ATP:D-fructose-1-phosphate 6-phosphotransferase (EC 2.7.1.56), encoded by pfkB or MetaCyc_GD36_202259_MONOMER.
- (S)-lactaldehyde + glycerone phosphate ⇌ L-fuculose 1-phosphate(2-) in the intracellular. L-Fuculose-1-phosphate lactaldehyde-lyase (EC 4.1.2.17), encoded by SACE_RS25155 or MetaCyc_GD36_205140_MONOMER.
- H(+) + L-fuculose 1-phosphate(2-) + ADP ⇌ L-fuculose + ATP in the intracellular. ATP:L-fuculose 1-phosphotransferase (EC 2.7.1.51), no gene assigned.
- L-fuculose ⇌ L-fucose in the intracellular. L-fucose aldose-ketose-isomerase (EC 5.3.1.25, 5.3.1.3), encoded by SACE_RS04630 or MetaCyc_GD36_200939_MONOMER.
- H(+) + D-fructofuranose 1,6-bisphosphate(4-) + ADP ⇌ ATP + beta-D-fructofuranose 6-phosphate(2-) in the intracellular. ATP:D-fructose-6-phosphate 1-phosphotransferase (EC 2.7.1.11), encoded by SACE_RS08385 or glpX or fbp or MetaCyc_GD36_201699_MONOMER.
- H2O + D-fructofuranose 1,6-bisphosphate(4-) ⇌ beta-D-fructofuranose 6-phosphate(2-) + phosphate in the intracellular. D-Fructose-1,6-bisphosphate 1-phosphohydrolase (EC 3.1.3.11), encoded by glpX or fbp or SACE_RS08385 or MetaCyc_GD36_202400_MONOMER or MetaCyc_GD36_200925_MONOMER or MetaCyc_GD36_204849_MONOMER.
- beta-D-fructofuranose 6-phosphate(2-) ⇌ D-mannopyranose 6-phosphate(2-) in the intracellular. D-mannose-6-phosphate aldose-ketose-isomerase (EC 5.3.1.8), encoded by SACE_RS29900 or manA or MetaCyc_GD36_206092_MONOMER or MetaCyc_GD36_206323_MONOMER.
- alpha-D-mannose 1-phosphate(2-) ⇌ D-mannopyranose 6-phosphate(2-) in the intracellular. D-mannose 6-phosphate 1,6-phosphomutase (EC 5.4.2.8), encoded by SACE_RS31065 or SACE_RS31495 or MetaCyc_GD36_206642_MONOMER or MetaCyc_GD36_206326_MONOMER or MetaCyc_GD36_206413_MONOMER.
- H(+) + D-fructofuranose 1,6-bisphosphate(4-) + phosphate ⇌ diphosphate(3-) + beta-D-fructofuranose 6-phosphate(2-) in the intracellular. diphosphate:D-fructose-6-phosphate 1-phosphotransferase (EC 2.7.1.90), encoded by glpX or SACE_RS08385 or fbp.
- H(+) + GTP + alpha-D-mannose 1-phosphate(2-) ⇌ diphosphate(3-) + GDP-alpha-D-mannose in the intracellular. GTP:alpha-D-mannose-1-phosphate guanylyltransferase (EC 2.7.7.13), encoded by manB or MetaCyc_GD36_206336_MONOMER.
- GDP(2-) + 1,4-beta-D-Mannan ⇌ 1,4-beta-D-Mannan + GDP-alpha-D-mannose in the intracellular. GDPmannose:mannan 1,4-beta-D-mannosyltransferase (EC 2.4.1.-), encoded by SACE_RS15400 or SACE_RS21660.
- mannan + GDP-alpha-D-mannose ⇌ mannan + GDP(2-) in the intracellular. R00887 (EC 2.4.1.-), encoded by SACE_RS15400 or SACE_RS21660.
- H(+) + GDP-alpha-D-mannose + phosphate ⇌ H(+) + GDP(2-) + alpha-D-mannose 1-phosphate(2-) in the intracellular. GDP:D-mannose-1-phosphate guanylyltransferase (EC 2.7.7.22), encoded by manB.
- H(+) + L-rhamnulose 1-phosphate(2-) + ADP ⇌ L-rhamnulose + ATP in the intracellular. ATP:L-rhamnulose 1-phosphotransferase (EC 2.7.1.5), encoded by SACE_RS19905 or MetaCyc_GD36_204056_MONOMER.
- H2O + 2-dehydro-3-deoxy-L-rhamnonate ⇌ L-rhamnonate in the intracellular. L-Rhamnonate hydro-lyase (EC 4.2.1.90), encoded by rhmD.
- H(+) + NADPH + L-sorbose 1-phosphate ⇌ D-glucitol 6-phosphate + NADP(+) in the intracellular. R03234 (EC 1.1.1.-), encoded by SACE_RS13340 or mgrA or SACE_RS21275 or SACE_RS22780 or SACE_RS26770.

Genes: fbp, SACE_RS30355, fbaA, MetaCyc_GD36_207036_MONOMER, tpiA, MetaCyc_GD36_202132_MONOMER, SACE_RS08385, glpX, MetaCyc_GD36_201699_MONOMER, MetaCyc_GD36_202400_MONOMER, MetaCyc_GD36_200925_MONOMER, MetaCyc_GD36_204849_MONOMER, SACE_RS11120, SACE_RS11125, SACE_RS09055, SACE_RS03185, MetaCyc_GD36_200645_MONOMER, MetaCyc_GD36_205117_MONOMER, SACE_RS29900, manA, MetaCyc_GD36_206092_MONOMER, MetaCyc_GD36_206323_MONOMER, SACE_RS31065, SACE_RS31495, MetaCyc_GD36_206642_MONOMER, MetaCyc_GD36_206326_MONOMER, MetaCyc_GD36_206413_MONOMER, SACE_RS15400, SACE_RS21660, manB, MetaCyc_GD36_206336_MONOMER, pfkB, MetaCyc_GD36_202259_MONOMER, SACE_RS19905, MetaCyc_GD36_204056_MONOMER, rhmD, SACE_RS25155, MetaCyc_GD36_205140_MONOMER, SACE_RS13340, mgrA, SACE_RS21275, SACE_RS22780, SACE_RS26770, SACE_RS04630, MetaCyc_GD36_200939_MONOMER